Pathway: Cyanoamino acid metabolism - Shewanella baltica OS678
KEGG pathway sbt00460
Organism: Shewanella baltica OS678 (Prokaryotes > Bacteria > other Gammaproteobacteria > Shewanella)
Projected from a reference pathway through KEGG orthologs, so not all of it need apply to this organism.
Class: Metabolism > Metabolism of other amino acids

Reactions:
  L-Asparagine => L-Aspartate. L-Asparagine + H2O <=> L-Aspartate + Ammonia (R00485, EC 3.5.1.1). Catalysed by L-asparaginase: Sbal678_2412, Sbal678_0662; L-asparaginase / beta-aspartyl-peptidase: Sbal678_1976.
  3-Cyano-L-alanine => gamma-Glutamyl-beta-cyanoalanine. 3-Cyano-L-alanine + L-Glutamate <=> gamma-Glutamyl-beta-cyanoalanine + H2O (R03970, EC 2.3.2.2). Catalysed by gamma-glutamyltranspeptidase / glutathione hydrolase: Sbal678_3844, Sbal678_2738.
  3-Aminopropiononitrile => gamma-Glutamyl-beta-aminopropiononitrile. 3-Aminopropiononitrile + L-Glutamate <=> gamma-Glutamyl-beta-aminopropiononitrile + H2O (R03971, EC 2.3.2.2). Catalysed by gamma-glutamyltranspeptidase / glutathione hydrolase: Sbal678_3844, Sbal678_2738.
  Dhurrin => (S)-4-Hydroxymandelonitrile. Dhurrin + H2O <=> (S)-4-Hydroxymandelonitrile + beta-D-Glucose (R10035, EC 3.2.1.21). Catalysed by beta-glucosidase: Sbal678_1248; beta-glucosidase: Sbal678_1246.
  Glycine <=> L-Serine. 5,10-Methylenetetrahydrofolate + Glycine + H2O <=> Tetrahydrofolate + L-Serine (R00945, EC 2.1.2.1). Catalysed by glycine hydroxymethyltransferase: Sbal678_3312.
  Prunasin => Mandelonitrile. Prunasin + H2O <=> Mandelonitrile + D-Glucose (R02558, EC 3.2.1.21). Catalysed by beta-glucosidase: Sbal678_1248; beta-glucosidase: Sbal678_1246.
  Amygdalin => Prunasin. Prunasin + D-Glucose <=> Amygdalin + H2O (R02985, EC 3.2.1.21). Catalysed by beta-glucosidase: Sbal678_1248; beta-glucosidase: Sbal678_1246.
  Lotaustralin => (2R)-2-Hydroxy-2-methylbutanenitrile. Lotaustralin + H2O <=> (2R)-2-Hydroxy-2-methylbutanenitrile + beta-D-Glucose (R10039, EC 3.2.1.21). Catalysed by beta-glucosidase: Sbal678_1248; beta-glucosidase: Sbal678_1246.
  Linamarin => Acetone cyanohydrin. Linamarin + H2O <=> Acetone cyanohydrin + beta-D-Glucose (R10040, EC 3.2.1.21). Catalysed by beta-glucosidase: Sbal678_1248; beta-glucosidase: Sbal678_1246.
